Terpenoid backbone biosynthesis in Clostridioides difficile 630
Subsystem of Clostridium difficile 630 (csbl/Jenior_CdifficileGENRE_2021), a genome-scale metabolic model of Clostridioides difficile 630. It holds 14 reactions and 10 genes.
The model file names no subsystems; reactions are grouped by the subsystem or pathway that their identifiers have in BiGG, VMH, KEGG or MetaCyc, so a group may be only a fragment of its pathway.

1. dimethyallyl diphosphate:NADP+ oxidoreductase (rxn04996_c), EC 1.17.1.2
   NADPH + H+ + 1-Hydroxy-2-methyl-2-butenyl 4-diphosphate -> H2O + NADP + DMAPP  (cytosol)
   Genes: 272563_._8_._peg_._1908

2. Dimethylallyl-diphosphate:isopentenyl-diphosphate (rxn01213_c), EC 2.5.1.1
   Isopentenyldiphosphate + DMAPP <-> PPi + H+ + Geranyldiphosphate  (cytosol)
   Genes: 272563_._8_._peg_._1264

3. Geranyl-diphosphate:isopentenyl-diphosphate geranyltrans-transferase (rxn01466_c), EC 2.5.1.10
   Isopentenyldiphosphate + Geranyldiphosphate <-> PPi + H+ + Farnesyldiphosphate  (cytosol)
   Genes: 272563_._8_._peg_._1264 or 272563_._8_._peg_._1264

4. trans,trans-Farnesyl-diphosphate:isopentenyl-diphosphate farnesyltranstransferase (rxn01486_c), EC 2.5.1.29
   Isopentenyldiphosphate + Farnesyldiphosphate -> PPi + H+ + Geranylgeranyl diphosphate  (cytosol)
   Genes: 272563_._8_._peg_._3425

5. Undecaprenyl diphosphate synthase (rxn09345_c), EC 2.5.1.31
   8 Isopentenyldiphosphate + Farnesyldiphosphate <-> 8 PPi + 8 H+ + Bactoprenyl diphosphate  (cytosol)
   Genes: 272563_._8_._peg_._2248 or 272563_._8_._peg_._2889

6. Isopentenyl-diphosphate delta3-delta2-isomerase (rxn00830_c), EC 5.3.3.2
   DMAPP -> Isopentenyldiphosphate  (cytosol)

7. 1-Deoxy-D-xylulose-5-phosphate isomeroreductase (rxn03958_c), EC 1.1.1.267
   NADP + 2-C-methyl-D-erythritol4-phosphate <-> NADPH + H+ + 1-deoxy-D-xylulose5-phosphate  (cytosol)
   Genes: 272563_._8_._peg_._2243

8. 1-hydroxy-2-methyl-2-(E)-butenyl 4-diphosphate reductase (dmpp) (rxn08352_c), EC 1.17.1.2
   NADH + H+ + 1-Hydroxy-2-methyl-2-butenyl 4-diphosphate -> H2O + NAD + DMAPP  (cytosol)
   Genes: 272563_._8_._peg_._1908

9. ATP:(R)-mevalonate 5-phosphotransferase (rxn01607_c), EC 2.7.1.36
   ATP + Mevalonic acid <-> ADP + H+ + 5-phosphomevalonate  (cytosol)
   Genes: 272563_._8_._peg_._1895

10. isopentenyl-diphosphate:NAD+ oxidoreductase (rxn08756_c), EC 1.17.1.2
   NADH + H+ + 1-Hydroxy-2-methyl-2-butenyl 4-diphosphate -> H2O + NAD + Isopentenyldiphosphate  (cytosol)
   Genes: 272563_._8_._peg_._1908

11. CTP: 2-C-Methyl-D-erythritol 4-phosphate cytidylyltransferase (rxn03907_c), EC 2.7.7.60
   CTP + 2-C-methyl-D-erythritol4-phosphate <-> PPi + 4--cytidine5-diphospho-2-C-methyl-D-erythritol  (cytosol)
   Genes: 272563_._8_._peg_._56

12. ATP:4-(Cytidine 5'-diphospho)-2-C-methyl-D-erythritol 2-phosphotransferase (rxn03908_c), EC 2.7.1.148
   ATP + 4--cytidine5-diphospho-2-C-methyl-D-erythritol <-> ADP + H+ + 2-phospho-4--cytidine5-diphospho-2-C-methyl-D-erythritol  (cytosol)
   Genes: 272563_._8_._peg_._3736

13. 2-Phospho-4-(cytidine 5'-diphospho)-2-C-methyl-D-erythritol CMP-lyase (cyclizing) (rxn03910_c), EC 4.6.1.12
   2-phospho-4--cytidine5-diphospho-2-C-methyl-D-erythritol <-> CMP + 2-C-methyl-D-erythritol2-4-cyclodiphosphate  (cytosol)
   Genes: 272563_._8_._peg_._57

14. isopentenyl-diphosphate:NAD(P)+ oxidoreductase (rxn04113_c), EC 1.17.1.2
   NADPH + H+ + 1-Hydroxy-2-methyl-2-butenyl 4-diphosphate -> H2O + NADP + Isopentenyldiphosphate  (cytosol)
   Genes: 272563_._8_._peg_._1908

Genes: 272563_._8_._peg_._1908, 272563_._8_._peg_._3425, 272563_._8_._peg_._2243, 272563_._8_._peg_._57, 272563_._8_._peg_._3736, 272563_._8_._peg_._1895, 272563_._8_._peg_._56, 272563_._8_._peg_._1264, 272563_._8_._peg_._2248, 272563_._8_._peg_._2889